Peroxisome - Acetobacter pasteurianus IFO 3283-12
KEGG pathway apg04146
Organism: Acetobacter pasteurianus IFO 3283-12 (Prokaryotes > Bacteria > Alphaproteobacteria > Acetobacter)
The steps and any description are KEGG's general ones. This genome's genes are matched to them by orthology.
Only part of this genome's gene assignments is listed here.
Class: Cellular Processes > Transport and catabolism

Peroxisomes are essential organelles that play a key role in redox signalling and lipid homeostasis. They contribute to many crucial metabolic processes such as fatty acid oxidation, biosynthesis of ether lipids and free radical detoxification. The biogenesis of peroxisomes starts with the early peroxins PEX3, PEX16 and PEX19 and proceeds via several steps. The import of membrane proteins into peroxisomes needs PEX19 for recognition, targeting and insertion via docking at PEX3. Matrix proteins in the cytosol are recognized by peroxisomal targeting signals (PTS) and transported to the docking complex at the peroxisomal membrane. Peroxisomes' deficiencies lead to severe and often fatal inherited peroxisomal disorders (PD). PDs are usually classified in two groups. The first group is disorders of peroxisome biogenesis which include Zellweger syndrome, and the second group is single peroxisomal enzyme deficiencies.

Genes
* APA12_06250: isocitrate dehydrogenase [K00031; EC 1.1.1.42]
* APA12_13180: catalase [K03781; EC 1.11.1.6]
* sod (APA12_17440): superoxide dismutase SOD [K04564; EC 1.15.1.1]
